One subsystem of Path2Models BMID000000141073, a genome-scale metabolic model of Mycobacterium gilvum (strain PYR-GCK): 25 reactions and 34 genes.
The model assigns no subsystems; reactions are grouped by the KEGG pathway of their KEGG reaction, so a group may be only a fragment of its pathway. Arrows are two-way because the pipeline did not curate directions.

1. alpha-D-Glucose 6-phosphate ketol-isomerase, EC 5.3.1.9
   beta-D-fructofuranose 6-phosphate(2-) <=> alpha-D-glucose 6-phosphate(2-)  (intracellular)
   Genes: Mflv_1857 or MetaCyc_GHK8_1875_MONOMER

2. alpha-D-Glucose 1-phosphate 1,6-phosphomutase, EC 5.4.2.10, 5.4.2.2, 5.4.2.5, 5.4.2.6, 5.4.2.8
   alpha-D-glucose 6-phosphate(2-) <=> alpha-D-glucose 1-phosphate(2-)  (intracellular)
   Genes: Mflv_4406 or MetaCyc_GHK8_4882_MONOMER or MetaCyc_GHK8_4455_MONOMER

3. UTP:alpha-D-glucose-1-phosphate uridylyltransferase, EC 2.7.7.9
   H(+) + diphosphate(3-) + UDP-D-glucose(2-) <=> H(+) + UTP (3-) + alpha-D-glucose 1-phosphate(2-)  (intracellular)
   Genes: Mflv_1897

4. ATP:alpha-D-glucose-1-phosphate adenylyltransferase, EC 2.7.7.27
   H(+) + ATP + alpha-D-glucose 1-phosphate(2-) <=> diphosphate(3-) + ADP-D-glucose  (intracellular)
   Genes: Mflv_2193 or MetaCyc_GHK8_2214_MONOMER

5. ADP-glucose:1,4-alpha-D-glucan 4-alpha-D-glucosyltransferase, EC 2.4.1.21
   linear maltodextrin + ADP <=> ADP-D-glucose + linear maltodextrin  (intracellular)
   Genes: Mflv_2191

6. UDP-glucose:glycogen 4-alpha-D-glucosyltransferase, EC 2.4.1.11
   UDP + linear maltodextrin <=> UDP-D-glucose(2-) + linear maltodextrin  (intracellular)
   Genes: Mflv_4262

7. 1,4-alpha-D-Glucan:1,4-alpha-D-glucan 6-alpha-D-(1,4-alpha-D-glucano)-transferase, EC 2.4.1.18
   linear maltodextrin <=> starch  (intracellular)
   Genes: Mflv_2343 or Mflv_4261

8. 1,4-alpha-D-Glucan:orthophosphate alpha-D-glucosyltransferase, EC 2.4.1.1
   linear maltodextrin + alpha-D-glucose 1-phosphate(2-) <=> starch + phosphate  (intracellular)
   Genes: Mflv_2345 or Mflv_5144

9. R09995
   alpha,alpha-trehalose <=> starch  (intracellular)
   Genes: Mflv_1088 or Mflv_3631 or Mflv_3632 or Mflv_3633

10. 1,4-alpha-D-Glucan:1,4-alpha-D-glucan 4-alpha-D-glycosyltransferase, EC 2.4.1.25
   maltose <=> D-glucopyranose + linear maltodextrin  (intracellular)
   Genes: Mflv_0996 or Mflv_3421 or Mflv_3849

11. alpha-maltose 1-phosphate:(1->4)-alpha-D-glucan 4-alpha-D-maltosyltransferase, EC 2.4.99.16
   linear maltodextrin + phosphate <=> alpha-maltose 1-phosphate + linear maltodextrin  (intracellular)
   Genes: Mflv_2344

12. ATP:alpha-maltose 1-phosphotransferase, EC 2.7.1.175
   H(+) + alpha-maltose 1-phosphate + ADP <=> maltose + ATP  (intracellular)
   Genes: Mflv_1087

13. maltose glucohydrolase, EC 3.2.1.20
   maltose + H2O <=> 2 alpha-D-glucose  (intracellular)
   Genes: Mflv_3849 or Mflv_0996 or Mflv_3421

14. ATP:alpha-D-glucose 6-phosphotransferase, EC 2.7.1.1, 2.7.1.2
   H(+) + alpha-D-glucose 6-phosphate(2-) + ADP <=> ATP + alpha-D-glucose  (intracellular)
   Genes: Mflv_5102 or Mflv_3938

15. sucrose alpha-glucohydrolase, EC 3.2.1.20, 3.2.1.21, 3.2.1.22, 3.2.1.26, 3.2.1.48
   sucrose + H2O <=> beta-D-fructofuranose + alpha-D-glucose  (intracellular)
   Genes: Mflv_3849

16. alpha-D-Glucose 6-phosphate phosphohydrolase, EC 3.1.3.9
   H2O + alpha-D-glucose 6-phosphate(2-) <=> phosphate + alpha-D-glucose  (intracellular)
   Genes: Mflv_3938 or Mflv_5102

17. ATP:D-fructose 6-phosphotransferase, EC 2.7.1.1, 2.7.1.4
   H(+) + ADP + beta-D-fructofuranose 6-phosphate(2-) <=> beta-D-fructofuranose + ATP  (intracellular)
   Genes: Mflv_1827

18. sucrose:phosphate alpha-D-glucosyltransferase, EC 2.4.1.7
   sucrose + phosphate <=> beta-D-fructofuranose + alpha-D-glucose 1-phosphate(2-)  (intracellular)

19. CTP:alpha-D-glucose-1-phosphate cytidylyltransferase, EC 2.7.7.33
   H(+) + diphosphate(3-) + CDP-D-glucose(2-) <=> H(+) + CTP(3-) + alpha-D-glucose 1-phosphate(2-)  (intracellular)

20. ADP-glucose: D-glucose 1-alpha-D-glucosyltransferase, EC 2.4.1.245
   H(+) + alpha,alpha-trehalose + ADP <=> D-glucopyranose + ADP-D-glucose  (intracellular)
   Genes: MetaCyc_GHK8_1589_MONOMER

21. UDP-glucose:NAD+ 6-oxidoreductase, EC 1.1.1.22
   H2O + UDP-D-glucose(2-) + 2 NAD(+) <=> 3 H(+) + 2 NADH(2-) + UDP-alpha-D-glucuronate(3-)  (intracellular)
   Genes: Mflv_0289 or MetaCyc_GHK8_289_MONOMER

22. UDPglucose:D-glucose-6-phosphate 1-alpha-D-glucosyltransferase, EC 2.4.1.15
   H(+) + UDP + alpha,alpha-trehalose 6-phosphate(2-) <=> alpha-D-glucose 6-phosphate(2-) + UDP-D-glucose(2-)  (intracellular)
   Genes: Mflv_1566 or MetaCyc_GHK8_1578_MONOMER

23. Trehalose-6-phosphate phosphohydrolase, EC 3.1.3.12
   H2O + alpha,alpha-trehalose 6-phosphate(2-) <=> alpha,alpha-trehalose + phosphate  (intracellular)
   Genes: Mflv_1458 or MetaCyc_GHK8_1578_MONOMER

24. beta-D-Glucose 1-phosphate 1,6-phosphomutase, EC 5.4.2.6
   beta-D-glucose 1-phosphate(2-) <=> beta-D-glucose 6-phosphate(2-)  (intracellular)

25. 1,4-(1,3;1,4)-beta-D-Glucan 4-glucanohydrolase, EC 3.2.1.4, 3.2.1.91
   H2O + Cellulose <=> cellobiose + Cellulose  (intracellular)
   Genes: Mflv_1003 or Mflv_3001

Genes: Mflv_1857, MetaCyc_GHK8_1875_MONOMER, Mflv_4406, MetaCyc_GHK8_4882_MONOMER, MetaCyc_GHK8_4455_MONOMER, Mflv_5102, Mflv_3938, Mflv_1897, Mflv_0289, MetaCyc_GHK8_289_MONOMER, Mflv_1827, Mflv_3849, Mflv_1003, Mflv_3001, Mflv_1566, MetaCyc_GHK8_1578_MONOMER, Mflv_4262, Mflv_2193, MetaCyc_GHK8_2214_MONOMER, Mflv_2343, Mflv_4261, Mflv_1458, Mflv_0996, Mflv_3421, Mflv_2345, Mflv_5144, Mflv_2191, Mflv_1087, Mflv_2344, Mflv_1088, Mflv_3631, Mflv_3632, Mflv_3633, MetaCyc_GHK8_1589_MONOMER

Subsystem: Starch and sucrose metabolism